Pentose Phosphate Pathway in an organism or community that the file does not name
Subsystem of 148 (SBRG/bigg_models), a genome-scale metabolic model of an organism or community that the file does not name. It holds 12 reactions and 13 genes.

reaction | equation | compartment | EC | gene rule | PMID
Glucose 6-phosphate dehydrogenase | NADP+ + D-Glucose 6-phosphate <-> NADPH + 6-phospho-D-glucono-1,5-lactone + H+ | cytosol | 1.1.1.363, 1.1.1.49 | EcSMS35_1335 | -
6-phosphogluconolactonase | 6-phospho-D-glucono-1,5-lactone + H2O -> 6-Phospho-D-gluconate + H+ | cytosol | 3.1.1.31 | EcSMS35_0790 | -
6-phosphogluconate dehydratase | 6-Phospho-D-gluconate -> H2O + 2-Dehydro-3-deoxy-D-gluconate 6-phosphate | cytosol | 4.2.1.12 | EcSMS35_1336 | -
2-dehydro-3-deoxy-phosphogluconate aldolase | 2-Dehydro-3-deoxy-D-gluconate 6-phosphate -> Glyceraldehyde 3-phosphate + Pyruvate | cytosol | 4.1.2.14, 4.1.2.55 | EcSMS35_1337 | -
Transaldolase | Sedoheptulose 7-phosphate + Glyceraldehyde 3-phosphate <-> D-Fructose 6-phosphate + D-Erythrose 4-phosphate | cytosol | 2.2.1.2 | EcSMS35_2610 or EcSMS35_0007 | -
Sedoheptulose 1,7-bisphosphate D-glyceraldehyde-3-phosphate-lyase | Sedoheptulose 1,7-bisphosphate <-> Dihydroxyacetone phosphate + D-Erythrose 4-phosphate | cytosol | 4.1.2, 4.1.2.13 | EcSMS35_3062 | -
Transketolase | D-Xylulose 5-phosphate + D-Erythrose 4-phosphate <-> D-Fructose 6-phosphate + Glyceraldehyde 3-phosphate | cytosol | 2.2.1.1 | EcSMS35_2611 or EcSMS35_2611 | -
Transketolase | alpha-D-Ribose 5-phosphate + D-Xylulose 5-phosphate <-> Sedoheptulose 7-phosphate + Glyceraldehyde 3-phosphate | cytosol | 2.2.1.1 | EcSMS35_2611 or EcSMS35_2611 | -
Phosphofructokinase (s7p) | Sedoheptulose 7-phosphate + ATP -> H+ + ADP + Sedoheptulose 1,7-bisphosphate | cytosol | 2.7.1, 2.7.1.11 | EcSMS35_4356 | -
Phosphogluconate dehydrogenase | 6-Phospho-D-gluconate + NADP+ -> NADPH + CO2 + D-Ribulose 5-phosphate | cytosol | 1.1.1.351, 1.1.1.44 | EcSMS35_1031 | -
Ribulose 5-phosphate 3-epimerase | D-Ribulose 5-phosphate <-> D-Xylulose 5-phosphate | cytosol | 5.1.3.1 | EcSMS35_3662 | -
Ribose-5-phosphate isomerase | alpha-D-Ribose 5-phosphate <-> D-Ribulose 5-phosphate | cytosol | 5.3.1.6 | EcSMS35_3047 or EcSMS35_4556 | -

Genes: EcSMS35_1337, EcSMS35_1336, EcSMS35_3062, EcSMS35_1335, EcSMS35_1031, EcSMS35_4356, EcSMS35_0790, EcSMS35_3662, EcSMS35_3047, EcSMS35_4556, EcSMS35_2610, EcSMS35_0007, EcSMS35_2611